One subsystem of ecYeastGEM_LpH (SysBioChalmers/workshops), a genome-scale metabolic model of Saccharomyces cerevisiae S288C: 19 reactions and 11 genes.

1. 2-hexaprenyl-6-methoxyphenol monooxygenase (No1)
   2-hexaprenyl-6-methoxyphenol [mitochondrion] + oxygen [mitochondrion] + 2.8144e-07 prot_O13525 [cytoplasm] + 2.8144e-07 prot_P27680 [cytoplasm] + 2.8144e-07 prot_P27697 [cytoplasm] + 2.8144e-07 prot_P41735 [cytoplasm] + 2.8144e-07 prot_P49017 [cytoplasm] + 2.8144e-07 prot_P53318 [cytoplasm] + 2.8144e-07 prot_Q05779 [cytoplasm] -> 2-hexaprenyl-6-methoxy-1,4-benzoquinone [mitochondrion] + H2O [mitochondrion]
   Genes: COQ4 [YDR204W] and COQ8 [YGL119W] and COQ6 [YGR255C] and COQ9 [YLR201C] and COQ5 [YML110C] and COQ3 [YOL096C] and CAT5 [YOR125C]

2. 2-hexaprenyl-6-methoxy-1,4-benzoquinone methyltransferase (No1)
   2-hexaprenyl-6-methoxy-1,4-benzoquinone [mitochondrion] + S-adenosyl-L-methionine [mitochondrion] + 3.9683e-05 prot_O13525 [cytoplasm] + 3.9683e-05 prot_P27680 [cytoplasm] + 3.9683e-05 prot_P27697 [cytoplasm] + 3.9683e-05 prot_P41735 [cytoplasm] + 3.9683e-05 prot_P49017 [cytoplasm] + 3.9683e-05 prot_P53318 [cytoplasm] + 3.9683e-05 prot_Q05779 [cytoplasm] -> 2-hexaprenyl-6-methoxy-3-methyl-1,4-benzoquinone [mitochondrion] + H+ [mitochondrion] + S-adenosyl-L-homocysteine [mitochondrion]
   Genes: COQ4 [YDR204W] and COQ8 [YGL119W] and COQ6 [YGR255C] and COQ9 [YLR201C] and COQ5 [YML110C] and COQ3 [YOL096C] and CAT5 [YOR125C]

3. quinone oxidoreductase (No1)
   2-hexaprenyl-6-methoxy-3-methyl-1,4-benzoquinone [mitochondrion] + H+ [mitochondrion] + NADH [mitochondrion] + oxygen [mitochondrion] + 0.00020425 prot_O13525 [cytoplasm] + 0.00020425 prot_P27680 [cytoplasm] + 0.00020425 prot_P27697 [cytoplasm] + 0.00020425 prot_P41735 [cytoplasm] + 0.00020425 prot_P49017 [cytoplasm] + 0.00020425 prot_P53318 [cytoplasm] + 0.00020425 prot_Q05779 [cytoplasm] -> 2-hexaprenyl-5-hydroxy-6-methoxy-3-methyl-1,4-benzoquinone [mitochondrion] + H2O [mitochondrion] + NAD [mitochondrion]
   Genes: COQ4 [YDR204W] and COQ8 [YGL119W] and COQ6 [YGR255C] and COQ9 [YLR201C] and COQ5 [YML110C] and COQ3 [YOL096C] and CAT5 [YOR125C]

4. hexaprenyldihydroxybenzoate methyltransferase (No1)
   2-hexaprenyl-5-hydroxy-6-methoxy-3-methyl-1,4-benzoquinone [mitochondrion] + H+ [mitochondrion] + S-adenosyl-L-methionine [mitochondrion] + 3.9683e-05 prot_O13525 [cytoplasm] + 3.9683e-05 prot_P27680 [cytoplasm] + 3.9683e-05 prot_P27697 [cytoplasm] + 3.9683e-05 prot_P41735 [cytoplasm] + 3.9683e-05 prot_P49017 [cytoplasm] + 3.9683e-05 prot_P53318 [cytoplasm] + 3.9683e-05 prot_Q05779 [cytoplasm] -> S-adenosyl-L-homocysteine [mitochondrion] + ubiquinol-6 [mitochondrion]
   Genes: COQ4 [YDR204W] and COQ8 [YGL119W] and COQ6 [YGR255C] and COQ9 [YLR201C] and COQ5 [YML110C] and COQ3 [YOL096C] and CAT5 [YOR125C]

5. hydroxybenzoate octaprenyltransferase (No1)
   4-hydroxybenzoate [mitochondrion] + hexaprenyl diphosphate [mitochondrion] + 0.036619 prot_P32378 [cytoplasm] -> 3-hexaprenyl-4-hydroxybenzoic acid [mitochondrion] + diphosphate [mitochondrion]
   Genes: COQ2 [YNR041C]

6. S-adenosyl-L-methionine:3-hexaprenyl-4,5-dihydroxylate O-methyltransferase (No1)
   3-hexaprenyl-4,5-dihydroxybenzoic acid [mitochondrion] + S-adenosyl-L-methionine [mitochondrion] + 3.9683e-05 prot_O13525 [cytoplasm] + 3.9683e-05 prot_P27680 [cytoplasm] + 3.9683e-05 prot_P27697 [cytoplasm] + 3.9683e-05 prot_P41735 [cytoplasm] + 3.9683e-05 prot_P49017 [cytoplasm] + 3.9683e-05 prot_P53318 [cytoplasm] + 3.9683e-05 prot_Q05779 [cytoplasm] -> 3-hexaprenyl-4-hydroxy-5-methoxybenzoic acid [mitochondrion] + H+ [mitochondrion] + S-adenosyl-L-homocysteine [mitochondrion]
   Genes: COQ4 [YDR204W] and COQ8 [YGL119W] and COQ6 [YGR255C] and COQ9 [YLR201C] and COQ5 [YML110C] and COQ3 [YOL096C] and CAT5 [YOR125C]

7. 2-aminoadipate transaminase (arm)
   2-oxoadipic acid + L-glutamate -> pmet_r_0018  (cytoplasm)
   Genes: YER152C or ARO8 [YGL202W] or BNA3 [YJL060W]

8. 2-aminoadipate transaminase (No1)
   pmet_r_0018 + 1.8038e-07 prot_P10356 -> 2-oxoglutarate + L-2-aminoadipate  (cytoplasm)
   Genes: YER152C

9. phenylalanine transaminase (No1)
   2-oxoglutarate + L-phenylalanine + 2.3148e-07 prot_P53090 -> keto-phenylpyruvate + L-glutamate  (cytoplasm)
   Genes: ARO8 [YGL202W]

10. phenylalanine transaminase (reversible) (No1)
   keto-phenylpyruvate + L-glutamate + 2.3148e-07 prot_P53090 -> 2-oxoglutarate + L-phenylalanine  (cytoplasm)
   Genes: ARO8 [YGL202W]

11. tryptophan transaminase (No1)
   2-oxoglutarate + L-tryptophan + 7.9365e-07 prot_P53090 -> indole-3-pyruvate + L-glutamate  (cytoplasm)
   Genes: ARO8 [YGL202W]

12. tyrosine transaminase (No1)
   3-(4-hydroxyphenyl)pyruvate + L-glutamate + 2.3148e-07 prot_P53090 -> 2-oxoglutarate + L-tyrosine  (cytoplasm)
   Genes: ARO8 [YGL202W]

13. 2-aminoadipate transaminase (reversible) (arm)
   2-oxoglutarate + L-2-aminoadipate -> pmet_r_0018_REV  (cytoplasm)
   Genes: YER152C or ARO8 [YGL202W] or BNA3 [YJL060W]

14. 2-aminoadipate transaminase (reversible) (No1)
   9.992e-07 prot_P10356 + pmet_r_0018_REV -> 2-oxoadipic acid + L-glutamate  (cytoplasm)
   Genes: YER152C

15. 2-aminoadipate transaminase (reversible) (No2)
   9.992e-07 prot_P53090 + pmet_r_0018_REV -> 2-oxoadipic acid + L-glutamate  (cytoplasm)
   Genes: ARO8 [YGL202W]

16. 2-aminoadipate transaminase (reversible) (No3)
   3.6216e-05 prot_P47039 + pmet_r_0018_REV -> 2-oxoadipic acid + L-glutamate  (cytoplasm)
   Genes: BNA3 [YJL060W]

17. tyrosine transaminase (reversible) (No1)
   2-oxoglutarate + L-tyrosine + 5.5556e-07 prot_P53090 -> 3-(4-hydroxyphenyl)pyruvate + L-glutamate  (cytoplasm)
   Genes: ARO8 [YGL202W]

18. 2-aminoadipate transaminase (No2)
   pmet_r_0018 + 2.3148e-07 prot_P53090 -> 2-oxoglutarate + L-2-aminoadipate  (cytoplasm)
   Genes: ARO8 [YGL202W]

19. 2-aminoadipate transaminase (No3)
   pmet_r_0018 + 1.8038e-07 prot_P47039 -> 2-oxoglutarate + L-2-aminoadipate  (cytoplasm)
   Genes: BNA3 [YJL060W]

Genes: YER152C, ARO8, BNA3, COQ4, COQ8, COQ6, COQ9, COQ5, COQ3, CAT5, COQ2

Subsystem: Ubiquinone and other terpenoid-quinone biosynthesis